AGORA2 Escherichia coli 2729250: O-glycan degradation
Organism: Escherichia coli 2729250
5 reactions and 3 genes.

1. GD1b synthase (GD1BS)
   CMP-N-acetyl-beta-neuraminate(2-) + ganglioside GM1 <=> CMP + GD1b + H+  (cytosol)
   Genes: WP_000347237.1 or EC2729250_RS02065

2. GD2 synthase (GD2S)
   N-Acetyl-D-galactosaminyl-1,4-beta-N-acetylneuraminyl-2,3-alpha-D- galactosyl-1,4-beta-D-glucosylceramide + CMP-N-acetyl-beta-neuraminate(2-) <=> CMP + GD2 + H+  (cytosol)
   Genes: EC2729250_RS02065 or WP_000347237.1

3. GQ1 synthase (GQ1S)
   CMP-N-acetyl-beta-neuraminate(2-) + GT1a <=> CMP + GQ1 + H+  (cytosol)
   Genes: EC2729250_RS02065 or WP_000347237.1

4. GT1b synthase (GT1BS)
   CMP-N-acetyl-beta-neuraminate(2-) + N-acetylneuraminosyl-D-galactosyl-N-acetyl-D-galactosaminyl-(N-acetylneuraminosyl)-D-galactosyl-D-glucosylceramide dianion <=> CMP + GT1b + H+  (cytosol)
   Genes: WP_000347237.1 or EC2729250_RS02065

5. Sialidase, Cytosol (Neu2) (NEU23)
   GT1b + H2O => N-acetylneuraminate + GD1b  (cytosol)
   Genes: WP_000871512.1
   MetaNetX MNXR85310